A KEGG organism pathway
Organism: Sclerotinia sclerotiorum (Eukaryotes > Fungi > Ascomycetes > Leotiomycetes) (part 1 of 10)
Genes are placed on KEGG's reference pathway by orthology. The organism may not use every step.

## Reaction sequence 1
Step 1: Acetyl-[acyl-carrier protein] + Malonyl-[acyl-carrier protein] <=> Acetoacetyl-[acp]. Acetyl-[acyl-carrier protein] + Malonyl-[acyl-carrier protein] <=> Acetoacetyl-[acp] + CO2 + Acyl-carrier protein (R04355, EC 2.3.1.179, 2.3.1.86). Catalysed by fatty acid synthase subunit alpha, fungi type: SS1G_13074; 3-oxoacyl-[acyl-carrier-protein] synthase II: SS1G_08792.
Step 2: Acetoacetyl-[acp] <=> (3R)-3-Hydroxybutanoyl-[acyl-carrier protein]. (3R)-3-Hydroxybutanoyl-[acyl-carrier protein] + NADP+ <=> Acetoacetyl-[acp] + NADPH + H+ (R04533, EC 1.1.1.100, 2.3.1.86). Catalysed by 3-oxoacyl-[acyl-carrier protein] reductase: SS1G_06806, SS1G_12245, SS1G_13315; fatty acid synthase subunit alpha, fungi type: SS1G_13074.
Step 3: (3R)-3-Hydroxybutanoyl-[acyl-carrier protein] <=> But-2-enoyl-[acyl-carrier protein]. (3R)-3-Hydroxybutanoyl-[acyl-carrier protein] <=> But-2-enoyl-[acyl-carrier protein] + H2O (R04428, EC 2.3.1.86). Catalysed by fatty acid synthase subunit beta, fungi type: SS1G_13073.
Step 4: But-2-enoyl-[acyl-carrier protein] <=> Butyryl-[acp]. Butyryl-[acp] + NADP+ <=> But-2-enoyl-[acyl-carrier protein] + NADPH + H+ (R04430, EC 2.3.1.86, 1.3.1.-). Catalysed by fatty acid synthase subunit beta, fungi type: SS1G_13073; mitochondrial enoyl-[acyl-carrier protein] reductase / trans-2-enoyl-CoA reductase: SS1G_11336.
Step 5: Butyryl-[acp] + Malonyl-[acyl-carrier protein] <=> 3-Oxohexanoyl-[acp]. Butyryl-[acp] + Malonyl-[acyl-carrier protein] <=> 3-Oxohexanoyl-[acp] + CO2 + Acyl-carrier protein (R04952, EC 2.3.1.179, 2.3.1.86). Catalysed by fatty acid synthase subunit alpha, fungi type: SS1G_13074; 3-oxoacyl-[acyl-carrier-protein] synthase II: SS1G_08792.
Step 6: 3-Oxohexanoyl-[acp] <=> (3R)-3-Hydroxyhexanoyl-[acyl-carrier protein]. (3R)-3-Hydroxyhexanoyl-[acyl-carrier protein] + NADP+ <=> 3-Oxohexanoyl-[acp] + NADPH + H+ (R04953, EC 1.1.1.100, 2.3.1.86). Catalysed by 3-oxoacyl-[acyl-carrier protein] reductase: SS1G_06806, SS1G_12245, SS1G_13315; fatty acid synthase subunit alpha, fungi type: SS1G_13074.
Step 7: (3R)-3-Hydroxyhexanoyl-[acyl-carrier protein] <=> trans-Hex-2-enoyl-[acp]. (3R)-3-Hydroxyhexanoyl-[acyl-carrier protein] <=> trans-Hex-2-enoyl-[acp] + H2O (R04954, EC 2.3.1.86). Catalysed by fatty acid synthase subunit beta, fungi type: SS1G_13073.
Step 8: trans-Hex-2-enoyl-[acp] <=> Hexanoyl-[acp]. Hexanoyl-[acp] + NADP+ <=> trans-Hex-2-enoyl-[acp] + NADPH + H+ (R04956, EC 2.3.1.86, 1.3.1.-). Catalysed by fatty acid synthase subunit beta, fungi type: SS1G_13073; mitochondrial enoyl-[acyl-carrier protein] reductase / trans-2-enoyl-CoA reductase: SS1G_11336.
Step 9: Hexanoyl-[acp] + Malonyl-[acyl-carrier protein] <=> 3-Oxooctanoyl-[acp]. Hexanoyl-[acp] + Malonyl-[acyl-carrier protein] <=> 3-Oxooctanoyl-[acp] + CO2 + Acyl-carrier protein (R04957, EC 2.3.1.179, 2.3.1.86). Catalysed by fatty acid synthase subunit alpha, fungi type: SS1G_13074; 3-oxoacyl-[acyl-carrier-protein] synthase II: SS1G_08792.
Step 10: 3-Oxooctanoyl-[acp] <=> (3R)-3-Hydroxyoctanoyl-[acyl-carrier protein]. (3R)-3-Hydroxyoctanoyl-[acyl-carrier protein] + NADP+ <=> 3-Oxooctanoyl-[acp] + NADPH + H+ (R04536, EC 1.1.1.100, 2.3.1.86). Catalysed by 3-oxoacyl-[acyl-carrier protein] reductase: SS1G_06806, SS1G_12245, SS1G_13315; fatty acid synthase subunit alpha, fungi type: SS1G_13074.
Step 11: (3R)-3-Hydroxyoctanoyl-[acyl-carrier protein] <=> trans-Oct-2-enoyl-[acp]. (3R)-3-Hydroxyoctanoyl-[acyl-carrier protein] <=> trans-Oct-2-enoyl-[acp] + H2O (R04537, EC 2.3.1.86). Catalysed by fatty acid synthase subunit beta, fungi type: SS1G_13073.
Step 12: trans-Oct-2-enoyl-[acp] <=> Octanoyl-[acp]. Octanoyl-[acp] + NADP+ <=> trans-Oct-2-enoyl-[acp] + NADPH + H+ (R04959, EC 2.3.1.86, 1.3.1.-). Catalysed by fatty acid synthase subunit beta, fungi type: SS1G_13073; mitochondrial enoyl-[acyl-carrier protein] reductase / trans-2-enoyl-CoA reductase: SS1G_11336.
Step 13: Octanoyl-[acp] + Malonyl-[acyl-carrier protein] <=> 3-Oxodecanoyl-[acp]. Octanoyl-[acp] + Malonyl-[acyl-carrier protein] <=> 3-Oxodecanoyl-[acp] + CO2 + Acyl-carrier protein (R04960, EC 2.3.1.179, 2.3.1.86). Catalysed by fatty acid synthase subunit alpha, fungi type: SS1G_13074; 3-oxoacyl-[acyl-carrier-protein] synthase II: SS1G_08792.
Step 14: 3-Oxodecanoyl-[acp] <=> (3R)-3-Hydroxydecanoyl-[acyl-carrier protein]. (3R)-3-Hydroxydecanoyl-[acyl-carrier protein] + NADP+ <=> 3-Oxodecanoyl-[acp] + NADPH (R04534, EC 1.1.1.100, 2.3.1.86). Catalysed by 3-oxoacyl-[acyl-carrier protein] reductase: SS1G_06806, SS1G_12245, SS1G_13315; fatty acid synthase subunit alpha, fungi type: SS1G_13074.
Step 15: (3R)-3-Hydroxydecanoyl-[acyl-carrier protein] <=> trans-Dec-2-enoyl-[acp]. (3R)-3-Hydroxydecanoyl-[acyl-carrier protein] <=> trans-Dec-2-enoyl-[acp] + H2O (R04535, EC 2.3.1.86). Catalysed by fatty acid synthase subunit beta, fungi type: SS1G_13073.
Step 16: trans-Dec-2-enoyl-[acp] <=> Decanoyl-[acp]. Decanoyl-[acp] + NADP+ <=> trans-Dec-2-enoyl-[acp] + NADPH + H+ (R04962, EC 2.3.1.86, 1.3.1.-). Catalysed by fatty acid synthase subunit beta, fungi type: SS1G_13073; mitochondrial enoyl-[acyl-carrier protein] reductase / trans-2-enoyl-CoA reductase: SS1G_11336.
Step 17: Decanoyl-[acp] + Malonyl-[acyl-carrier protein] <=> 3-Oxododecanoyl-[acp]. Decanoyl-[acp] + Malonyl-[acyl-carrier protein] <=> 3-Oxododecanoyl-[acp] + CO2 + Acyl-carrier protein (R04963, EC 2.3.1.179, 2.3.1.86). Catalysed by fatty acid synthase subunit alpha, fungi type: SS1G_13074; 3-oxoacyl-[acyl-carrier-protein] synthase II: SS1G_08792.
Step 18: 3-Oxododecanoyl-[acp] <=> (3R)-3-Hydroxydodecanoyl-[acyl-carrier protein]. (3R)-3-Hydroxydodecanoyl-[acyl-carrier protein] + NADP+ <=> 3-Oxododecanoyl-[acp] + NADPH + H+ (R04964, EC 1.1.1.100, 2.3.1.86). Catalysed by 3-oxoacyl-[acyl-carrier protein] reductase: SS1G_06806, SS1G_12245, SS1G_13315; fatty acid synthase subunit alpha, fungi type: SS1G_13074.
Step 19: (3R)-3-Hydroxydodecanoyl-[acyl-carrier protein] <=> trans-Dodec-2-enoyl-[acp]. (3R)-3-Hydroxydodecanoyl-[acyl-carrier protein] <=> trans-Dodec-2-enoyl-[acp] + H2O (R04965, EC 2.3.1.86). Catalysed by fatty acid synthase subunit beta, fungi type: SS1G_13073.
Step 20: trans-Dodec-2-enoyl-[acp] <=> Dodecanoyl-[acyl-carrier protein]. Dodecanoyl-[acyl-carrier protein] + NADP+ <=> trans-Dodec-2-enoyl-[acp] + NADPH + H+ (R04725, EC 2.3.1.86, 1.3.1.-). Catalysed by fatty acid synthase subunit beta, fungi type: SS1G_13073; mitochondrial enoyl-[acyl-carrier protein] reductase / trans-2-enoyl-CoA reductase: SS1G_11336.
Step 21: Dodecanoyl-[acyl-carrier protein] + Malonyl-[acyl-carrier protein] <=> 3-Oxotetradecanoyl-[acp]. Dodecanoyl-[acyl-carrier protein] + Malonyl-[acyl-carrier protein] <=> 3-Oxotetradecanoyl-[acp] + CO2 + Acyl-carrier protein (R04726, EC 2.3.1.179, 2.3.1.86). Catalysed by fatty acid synthase subunit alpha, fungi type: SS1G_13074; 3-oxoacyl-[acyl-carrier-protein] synthase II: SS1G_08792.
Step 22: 3-Oxotetradecanoyl-[acp] <=> (3R)-3-Hydroxytetradecanoyl-[acyl-carrier protein]. (3R)-3-Hydroxytetradecanoyl-[acyl-carrier protein] + NADP+ <=> 3-Oxotetradecanoyl-[acp] + NADPH + H+ (R04566, EC 1.1.1.100, 2.3.1.86). Catalysed by 3-oxoacyl-[acyl-carrier protein] reductase: SS1G_06806, SS1G_12245, SS1G_13315; fatty acid synthase subunit alpha, fungi type: SS1G_13074.
Step 23: (3R)-3-Hydroxytetradecanoyl-[acyl-carrier protein] <=> trans-Tetradec-2-enoyl-[acp]. (3R)-3-Hydroxytetradecanoyl-[acyl-carrier protein] <=> trans-Tetradec-2-enoyl-[acp] + H2O (R04568, EC 2.3.1.86). Catalysed by fatty acid synthase subunit beta, fungi type: SS1G_13073.
Step 24: trans-Tetradec-2-enoyl-[acp] <=> Tetradecanoyl-[acp]. Tetradecanoyl-[acp] + NADP+ <=> trans-Tetradec-2-enoyl-[acp] + NADPH + H+ (R04967, EC 2.3.1.86, 1.3.1.-). Catalysed by fatty acid synthase subunit beta, fungi type: SS1G_13073; mitochondrial enoyl-[acyl-carrier protein] reductase / trans-2-enoyl-CoA reductase: SS1G_11336.
Step 25: Tetradecanoyl-[acp] + Malonyl-[acyl-carrier protein] <=> 3-Oxohexadecanoyl-[acp]. Tetradecanoyl-[acp] + Malonyl-[acyl-carrier protein] <=> 3-Oxohexadecanoyl-[acp] + CO2 + Acyl-carrier protein (R04968, EC 2.3.1.179, 2.3.1.86). Catalysed by fatty acid synthase subunit alpha, fungi type: SS1G_13074; 3-oxoacyl-[acyl-carrier-protein] synthase II: SS1G_08792.
Step 26: 3-Oxohexadecanoyl-[acp] <=> (3R)-3-Hydroxypalmitoyl-[acyl-carrier protein]. (3R)-3-Hydroxypalmitoyl-[acyl-carrier protein] + NADP+ <=> 3-Oxohexadecanoyl-[acp] + NADPH + H+ (R04543, EC 1.1.1.100, 2.3.1.86). Catalysed by 3-oxoacyl-[acyl-carrier protein] reductase: SS1G_06806, SS1G_12245, SS1G_13315; fatty acid synthase subunit alpha, fungi type: SS1G_13074.
Step 27: (3R)-3-Hydroxypalmitoyl-[acyl-carrier protein] <=> trans-Hexadec-2-enoyl-[acp]. (3R)-3-Hydroxypalmitoyl-[acyl-carrier protein] <=> trans-Hexadec-2-enoyl-[acp] + H2O (R04544, EC 2.3.1.86). Catalysed by fatty acid synthase subunit beta, fungi type: SS1G_13073.
Step 28: trans-Hexadec-2-enoyl-[acp] <=> Hexadecanoyl-[acp]. Hexadecanoyl-[acp] + NADP+ <=> trans-Hexadec-2-enoyl-[acp] + NADPH + H+ (R04970, EC 2.3.1.86, 1.3.1.-). Catalysed by fatty acid synthase subunit beta, fungi type: SS1G_13073; mitochondrial enoyl-[acyl-carrier protein] reductase / trans-2-enoyl-CoA reductase: SS1G_11336.

## Reaction sequence 2
Step 1: trans,trans-Farnesyl diphosphate <=> Presqualene diphosphate. 2 trans,trans-Farnesyl diphosphate <=> Diphosphate + Presqualene diphosphate (R00702, EC 2.5.1.21). Catalysed by farnesyl-diphosphate farnesyltransferase: SS1G_02527.
Step 2: Presqualene diphosphate <=> Squalene. Presqualene diphosphate + NADPH + H+ <=> Diphosphate + Squalene + NADP+ (R02872, EC 2.5.1.21). Catalysed by farnesyl-diphosphate farnesyltransferase: SS1G_02527.
Step 3: Squalene <=> (S)-2,3-Epoxysqualene. Squalene + Oxygen + [Reduced NADPH---hemoprotein reductase] <=> (S)-2,3-Epoxysqualene + [Oxidized NADPH---hemoprotein reductase] + H2O (R02874, EC 1.14.14.17). Catalysed by squalene monooxygenase: SS1G_13084.
Step 4: (S)-2,3-Epoxysqualene <=> Lanosterol (R03199, EC 5.4.99.7). Catalysed by lanosterol synthase: SS1G_01528.
Step 5: Lanosterol <=> 4,4-Dimethyl-5alpha-cholesta-8,14,24-trien-3beta-ol. Lanosterol + 3 [Reduced NADPH---hemoprotein reductase] + 3 Oxygen <=> 4,4-Dimethyl-5alpha-cholesta-8,14,24-trien-3beta-ol + Formate + 3 [Oxidized NADPH---hemoprotein reductase] + 4 H2O (R05640, EC 1.14.14.154). Catalysed by sterol 14alpha-demethylase: SS1G_04805.
Step 6: 4,4-Dimethyl-5alpha-cholesta-8,14,24-trien-3beta-ol <=> 14-Demethyllanosterol. 14-Demethyllanosterol + NADP+ <=> 4,4-Dimethyl-5alpha-cholesta-8,14,24-trien-3beta-ol + NADPH + H+ (R05639, EC 1.3.1.70). Catalysed by Delta14-sterol reductase: SS1G_07099.
Step 7: 14-Demethyllanosterol <=> 4alpha-Methylzymosterol-4-carboxylate. 14-Demethyllanosterol + 6 Ferrocytochrome b5 + 3 Oxygen + 6 H+ <=> 4alpha-Methylzymosterol-4-carboxylate + 6 Ferricytochrome b5 + 4 H2O (R07509, EC 1.14.18.9). Catalysed by methylsterol monooxygenase: SS1G_13083.
Step 8: 4alpha-Methylzymosterol-4-carboxylate <=> 3-Keto-4-methylzymosterol. 4alpha-Methylzymosterol-4-carboxylate + NADP+ <=> 3-Keto-4-methylzymosterol + NADPH + H+ + CO2 (R07494, EC 1.1.1.170). Catalysed by sterol-4alpha-carboxylate 3-dehydrogenase (decarboxylating): SS1G_06585, SS1G_08084, SS1G_09117.
Step 9: 3-Keto-4-methylzymosterol <=> 4alpha-Methylzymosterol. 3-Keto-4-methylzymosterol + NADPH + H+ <=> 4alpha-Methylzymosterol + NADP+ (R07495, EC 1.1.1.270). Catalysed by 3-keto steroid reductase: SS1G_00326.
Step 10: 4alpha-Methylzymosterol <=> 4alpha-Carboxy-5alpha-cholesta-8,24-dien-3beta-ol. 4alpha-Methylzymosterol + 6 Ferrocytochrome b5 + 3 Oxygen + 6 H+ <=> 4alpha-Carboxy-5alpha-cholesta-8,24-dien-3beta-ol + 6 Ferricytochrome b5 + 4 H2O (R12403, EC 1.14.18.9). Catalysed by methylsterol monooxygenase: SS1G_13083.
Step 11: 4alpha-Carboxy-5alpha-cholesta-8,24-dien-3beta-ol <=> Zymosterone. 4alpha-Carboxy-5alpha-cholesta-8,24-dien-3beta-ol + NADP+ <=> Zymosterone + NADPH + H+ + CO2 (R12404, EC 1.1.1.170). Catalysed by sterol-4alpha-carboxylate 3-dehydrogenase (decarboxylating): SS1G_06585, SS1G_08084, SS1G_09117.
Step 12: Zymosterone <=> Zymosterol. Zymosterone + NADPH + H+ <=> Zymosterol + NADP+ (R12405, EC 1.1.1.270). Catalysed by 3-keto steroid reductase: SS1G_00326.
Step 13: Zymosterol <=> Fecosterol. S-Adenosyl-L-methionine + Zymosterol <=> S-Adenosyl-L-homocysteine + Fecosterol (R04427, EC 2.1.1.41). Catalysed by sterol 24-C-methyltransferase: SS1G_03467, SS1G_03686.
Step 14: Fecosterol <=> Episterol (R07497). Catalysed by C-8 sterol isomerase: SS1G_06738.
Step 15: Episterol <=> 5-Dehydroepisterol. Episterol + 2 Ferrocytochrome b5 + Oxygen + 2 H+ <=> 5-Dehydroepisterol + 2 Ferricytochrome b5 + 2 H2O (R07491, EC 1.14.19.20). Catalysed by Delta7-sterol 5-desaturase: SS1G_08964.
Step 16: 5-Dehydroepisterol <=> Ergosta-5,7,22,24(28)-tetraen-3beta-ol. 5-Dehydroepisterol + NADPH + H+ + Oxygen <=> Ergosta-5,7,22,24(28)-tetraen-3beta-ol + NADP+ + 2 H2O (R07506, EC 1.14.19.41). Catalysed by sterol 22-desaturase: SS1G_09832.
Step 17: Ergosta-5,7,22,24(28)-tetraen-3beta-ol <=> Ergosterol. Ergosterol + NADP+ <=> Ergosta-5,7,22,24(28)-tetraen-3beta-ol + NADPH + H+ (R05641, EC 1.3.1.71). Catalysed by Delta24(24(1))-sterol reductase: SS1G_04854.
Step 18: Ergosterol <=> Vitamin D2. Ergosterol + hn <=> Vitamin D2 (R03677). Non-enzymatic.

## Reaction sequence 3
Step 1: Acetyl-CoA + Oxaloacetate <=> Citrate. Citrate + CoA <=> Acetyl-CoA + H2O + Oxaloacetate (R00351, EC 2.3.3.1, 2.3.3.5). Catalysed by citrate synthase: SS1G_00242, SS1G_01625; 2-methylcitrate synthase: SS1G_04899.
Step 2: Citrate <=> Isocitrate. Citrate <=> cis-Aconitate + H2O (R01325, EC 4.2.1.3). Catalysed by aconitate hydratase: SS1G_11047. Then: Isocitrate <=> cis-Aconitate + H2O (R01900, EC 4.2.1.3). Catalysed by aconitate hydratase: SS1G_11047. Alternatively: Citrate <=> Isocitrate (R01324, EC 4.2.1.3). Catalysed by aconitate hydratase: SS1G_11047.
Step 3: Isocitrate <=> 2-Oxoglutarate. Isocitrate + NADP+ <=> Oxalosuccinate + NADPH + H+ (R01899, EC 1.1.1.42). Catalysed by isocitrate dehydrogenase: SS1G_04924. Then: Oxalosuccinate <=> 2-Oxoglutarate + CO2 (R00268, EC 1.1.1.42). Catalysed by isocitrate dehydrogenase: SS1G_04924. Alternatively: Isocitrate + NADP+ <=> 2-Oxoglutarate + CO2 + NADPH + H+ (R00267, EC 1.1.1.42). Catalysed by isocitrate dehydrogenase: SS1G_04924. Alternatively: Isocitrate + NAD+ <=> 2-Oxoglutarate + CO2 + NADH + H+ (R00709, EC 1.1.1.41). Catalysed by isocitrate dehydrogenase (NAD+): SS1G_04160, SS1G_09958.
Step 4: 2-Oxoglutarate + Enzyme N6-(lipoyl)lysine => [Dihydrolipoyllysine-residue succinyltransferase] S-succinyldihydrolipoyllysine. 2-Oxoglutarate + Thiamin diphosphate <=> 3-Carboxy-1-hydroxypropyl-ThPP + CO2 (R00621, EC 1.2.4.2). Catalysed by 2-oxoglutarate dehydrogenase E1 component: SS1G_05934. Then: 3-Carboxy-1-hydroxypropyl-ThPP + Enzyme N6-(lipoyl)lysine <=> [Dihydrolipoyllysine-residue succinyltransferase] S-succinyldihydrolipoyllysine + Thiamin diphosphate (R03316, EC 1.2.4.2). Catalysed by 2-oxoglutarate dehydrogenase E1 component: SS1G_05934. Alternatively: 2-Oxoglutarate + Enzyme N6-(lipoyl)lysine <=> [Dihydrolipoyllysine-residue succinyltransferase] S-succinyldihydrolipoyllysine + CO2 (R01700, EC 1.2.4.2). Catalysed by 2-oxoglutarate dehydrogenase E1 component: SS1G_05934.
Step 5: [Dihydrolipoyllysine-residue succinyltransferase] S-succinyldihydrolipoyllysine => Succinyl-CoA + Enzyme N6-(dihydrolipoyl)lysine. Succinyl-CoA + Enzyme N6-(dihydrolipoyl)lysine <=> CoA + [Dihydrolipoyllysine-residue succinyltransferase] S-succinyldihydrolipoyllysine (R02570, EC 2.3.1.61). Catalysed by 2-oxoglutarate dehydrogenase E2 component (dihydrolipoamide succinyltransferase): SS1G_10957.
Step 6: Enzyme N6-(dihydrolipoyl)lysine <=> Enzyme N6-(lipoyl)lysine. Enzyme N6-(dihydrolipoyl)lysine + NAD+ <=> Enzyme N6-(lipoyl)lysine + NADH + H+ (R07618, EC 1.8.1.4). Catalysed by dihydrolipoyl dehydrogenase: SS1G_11008.
Step 7: Succinyl-CoA <=> Succinate. GTP + Succinate + CoA <=> GDP + Orthophosphate + Succinyl-CoA (R00432, EC 6.2.1.4). Catalysed by succinyl-CoA synthetase alpha subunit: SS1G_06854, SS1G_07524; succinyl-CoA synthetase beta subunit: SS1G_07857. Alternatively: ITP + Succinate + CoA <=> IDP + Orthophosphate + Succinyl-CoA (R00727, EC 6.2.1.4). Catalysed by succinyl-CoA synthetase alpha subunit: SS1G_06854, SS1G_07524; succinyl-CoA synthetase beta subunit: SS1G_07857.
Step 8: Succinate <=> Fumarate. Quinone + Succinate <=> Hydroquinone + Fumarate (R02164, EC 1.3.5.1). Catalysed by succinate dehydrogenase (ubiquinone) flavoprotein subunit: SS1G_07864; succinate dehydrogenase (ubiquinone) iron-sulfur subunit: SS1G_04384; succinate dehydrogenase (ubiquinone) cytochrome b560 subunit: SS1G_01661; succinate dehydrogenase (ubiquinone) membrane anchor subunit: SS1G_06173.
Step 9: Fumarate <=> (S)-Malate. (S)-Malate <=> Fumarate + H2O (R01082, EC 4.2.1.2). Catalysed by fumarate hydratase, class II: SS1G_05243.
Step 10: (S)-Malate <=> Oxaloacetate. (S)-Malate + NAD+ <=> Oxaloacetate + NADH + H+ (R00342, EC 1.1.1.37). Catalysed by malate dehydrogenase: SS1G_08975, SS1G_13825.

## Reaction sequence 4
Step 1: beta-D-Glucose 6-phosphate <=> D-Glucono-1,5-lactone 6-phosphate. beta-D-Glucose 6-phosphate + NADP+ <=> D-Glucono-1,5-lactone 6-phosphate + NADPH + H+ (R02736, EC 1.1.1.363, 1.1.1.49). Catalysed by glucose-6-phosphate 1-dehydrogenase: SS1G_12886. Alternatively: beta-D-Glucose 6-phosphate + NAD+ <=> D-Glucono-1,5-lactone 6-phosphate + NADH + H+ (R10907, EC 1.1.1.363). Catalysed by glucose-6-phosphate 1-dehydrogenase: SS1G_12886.
Step 2: D-Glucono-1,5-lactone 6-phosphate <=> 6-Phospho-D-gluconate. D-Glucono-1,5-lactone 6-phosphate + H2O <=> 6-Phospho-D-gluconate (R02035, EC 3.1.1.31). Catalysed by 6-phosphogluconolactonase: SS1G_07188.
Step 3: 6-Phospho-D-gluconate <=> D-Ribulose 5-phosphate. 6-Phospho-D-gluconate + NADP+ <=> D-Ribulose 5-phosphate + CO2 + NADPH + H+ (R01528, EC 1.1.1.44). Catalysed by 6-phosphogluconate dehydrogenase: SS1G_08182, SS1G_09870. Alternatively: 6-Phospho-D-gluconate + NAD+ <=> D-Ribulose 5-phosphate + CO2 + NADH + H+ (R10221, EC 1.1.1.343). Catalysed by 6-phosphogluconate dehydrogenase: SS1G_08182, SS1G_09870.
Step 4: D-Ribulose 5-phosphate <=> D-Xylulose 5-phosphate (R01529, EC 5.1.3.1). Catalysed by ribulose-phosphate 3-epimerase: SS1G_01844.
Step 5: From the product of step 3: D-Ribulose 5-phosphate <=> D-Ribose 5-phosphate. D-Ribose 5-phosphate <=> D-Ribulose 5-phosphate (R01056, EC 5.3.1.6). Catalysed by ribose 5-phosphate isomerase A: SS1G_08408.
Step 6: D-Ribose 5-phosphate + D-Xylulose 5-phosphate <=> Sedoheptulose 7-phosphate + D-Glyceraldehyde 3-phosphate. Sedoheptulose 7-phosphate + D-Glyceraldehyde 3-phosphate <=> D-Ribose 5-phosphate + D-Xylulose 5-phosphate (R01641, EC 2.2.1.1). Catalysed by transketolase: SS1G_10246.
Step 7: Sedoheptulose 7-phosphate + D-Glyceraldehyde 3-phosphate <=> D-Erythrose 4-phosphate + D-Fructose 6-phosphate (R08575, EC 2.2.1.2). Catalysed by transaldolase: SS1G_00709.
Step 8: D-Erythrose 4-phosphate + D-Xylulose 5-phosphate <=> D-Fructose 6-phosphate + D-Glyceraldehyde 3-phosphate. D-Fructose 6-phosphate + D-Glyceraldehyde 3-phosphate <=> D-Erythrose 4-phosphate + D-Xylulose 5-phosphate (R01067, EC 2.2.1.1). Catalysed by transketolase: SS1G_10246.
Step 9: D-Fructose 6-phosphate <=> alpha-D-Glucose 6-phosphate. alpha-D-Glucose 6-phosphate <=> D-Fructose 6-phosphate (R13199, EC 5.3.1.9). Catalysed by glucose-6-phosphate isomerase: SS1G_14456.
Step 10: alpha-D-Glucose 6-phosphate <=> beta-D-Glucose 6-phosphate (R02739, EC 5.1.3.15, 5.3.1.9). Catalysed by glucose-6-phosphate 1-epimerase: SS1G_04180; glucose-6-phosphate isomerase: SS1G_14456.

## Reaction sequence 5
Step 1: Pyruvate <=> (S)-2-Acetolactate. (S)-2-Acetolactate + CO2 <=> 2 Pyruvate (R00226, EC 2.2.1.6). Catalysed by acetolactate synthase I/II/III large subunit: SS1G_06550; acetolactate synthase I/III small subunit: SS1G_03926.
Step 2: (S)-2-Acetolactate <=> 3-Hydroxy-3-methyl-2-oxobutanoic acid (R05071, EC 1.1.1.86). Catalysed by ketol-acid reductoisomerase: SS1G_03855.
Step 3: 3-Hydroxy-3-methyl-2-oxobutanoic acid => (R)-2,3-Dihydroxy-3-methylbutanoate. (R)-2,3-Dihydroxy-3-methylbutanoate + NADP+ <=> 3-Hydroxy-3-methyl-2-oxobutanoic acid + NADPH + H+ (R04440, EC 1.1.1.86). Catalysed by ketol-acid reductoisomerase: SS1G_03855.
  Alternative to steps 2-3: (S)-2-Acetolactate => (R)-2,3-Dihydroxy-3-methylbutanoate. (R)-2,3-Dihydroxy-3-methylbutanoate + NADP+ <=> (S)-2-Acetolactate + NADPH + H+ (R04439, EC 1.1.1.86). Catalysed by ketol-acid reductoisomerase: SS1G_03855.
Step 4: (R)-2,3-Dihydroxy-3-methylbutanoate <=> 3-Methyl-2-oxobutanoic acid. (R)-2,3-Dihydroxy-3-methylbutanoate <=> 3-Methyl-2-oxobutanoic acid + H2O (R04441, EC 4.2.1.9). Catalysed by dihydroxy-acid dehydratase: SS1G_08852, SS1G_08872.
Step 5: 3-Methyl-2-oxobutanoic acid <=> L-Valine. L-Valine + 2-Oxoglutarate <=> 3-Methyl-2-oxobutanoic acid + L-Glutamate (R01214, EC 2.6.1.42). Catalysed by branched-chain amino acid aminotransferase: SS1G_06885, SS1G_10547, SS1G_12816.
Step 6: New starting compound: 2-Oxobutanoate <=> (S)-2-Aceto-2-hydroxybutanoate. Pyruvate + 2-Oxobutanoate <=> (S)-2-Aceto-2-hydroxybutanoate + CO2 (R08648, EC 2.2.1.6). Catalysed by acetolactate synthase I/II/III large subunit: SS1G_06550; acetolactate synthase I/III small subunit: SS1G_03926.
Step 7: (S)-2-Aceto-2-hydroxybutanoate <=> (R)-3-Hydroxy-3-methyl-2-oxopentanoate (R05069, EC 1.1.1.86). Catalysed by ketol-acid reductoisomerase: SS1G_03855.
Step 8: (R)-3-Hydroxy-3-methyl-2-oxopentanoate => (R)-2,3-Dihydroxy-3-methylpentanoate. (R)-2,3-Dihydroxy-3-methylpentanoate + NADP+ <=> (R)-3-Hydroxy-3-methyl-2-oxopentanoate + NADPH + H+ (R05068, EC 1.1.1.86). Catalysed by ketol-acid reductoisomerase: SS1G_03855.
Step 9: (R)-2,3-Dihydroxy-3-methylpentanoate <=> (S)-3-Methyl-2-oxopentanoic acid. (R)-2,3-Dihydroxy-3-methylpentanoate <=> (S)-3-Methyl-2-oxopentanoic acid + H2O (R05070, EC 4.2.1.9). Catalysed by dihydroxy-acid dehydratase: SS1G_08852, SS1G_08872.
Step 10: (S)-3-Methyl-2-oxopentanoic acid <=> L-Isoleucine. L-Isoleucine + 2-Oxoglutarate <=> (S)-3-Methyl-2-oxopentanoic acid + L-Glutamate (R02199, EC 2.6.1.42). Catalysed by branched-chain amino acid aminotransferase: SS1G_06885, SS1G_10547, SS1G_12816.

## Reaction sequence 6
Step 1: 5-Phospho-alpha-D-ribose 1-diphosphate <=> 1-(5-Phospho-D-ribosyl)-ATP. 1-(5-Phospho-D-ribosyl)-ATP + Diphosphate <=> ATP + 5-Phospho-alpha-D-ribose 1-diphosphate (R01071, EC 2.4.2.17). Catalysed by ATP phosphoribosyltransferase: SS1G_04048.
Step 2: 1-(5-Phospho-D-ribosyl)-ATP <=> Phosphoribosyl-AMP. 1-(5-Phospho-D-ribosyl)-ATP + H2O <=> Phosphoribosyl-AMP + Diphosphate (R04035, EC 3.6.1.31). Catalysed by phosphoribosyl-ATP pyrophosphohydrolase / phosphoribosyl-AMP cyclohydrolase / histidinol dehydrogenase: SS1G_12269.
Step 3: Phosphoribosyl-AMP <=> 5-(5-Phospho-D-ribosylaminoformimino)-1-(5-phosphoribosyl)-imidazole-4-carboxamide. Phosphoribosyl-AMP + H2O <=> 5-(5-Phospho-D-ribosylaminoformimino)-1-(5-phosphoribosyl)-imidazole-4-carboxamide (R04037, EC 3.5.4.19). Catalysed by phosphoribosyl-ATP pyrophosphohydrolase / phosphoribosyl-AMP cyclohydrolase / histidinol dehydrogenase: SS1G_12269.
Step 4: 5-(5-Phospho-D-ribosylaminoformimino)-1-(5-phosphoribosyl)-imidazole-4-carboxamide <=> N-(5'-Phospho-D-1'-ribulosylformimino)-5-amino-1-(5''-phospho-D-ribosyl)-4-imidazolecarboxamide (R04640, EC 5.3.1.16). Catalysed by phosphoribosylformimino-5-aminoimidazole carboxamide ribotide isomerase: SS1G_12457.
Step 5: N-(5'-Phospho-D-1'-ribulosylformimino)-5-amino-1-(5''-phospho-D-ribosyl)-4-imidazolecarboxamide <=> D-erythro-1-(Imidazol-4-yl)glycerol 3-phosphate. N-(5'-Phospho-D-1'-ribulosylformimino)-5-amino-1-(5''-phospho-D-ribosyl)-4-imidazolecarboxamide + L-Glutamine <=> D-erythro-1-(Imidazol-4-yl)glycerol 3-phosphate + 1-(5'-Phosphoribosyl)-5-amino-4-imidazolecarboxamide + L-Glutamate (R04558, EC 4.3.2.10). Catalysed by imidazole glycerol-phosphate synthase: SS1G_05116.
Step 6: D-erythro-1-(Imidazol-4-yl)glycerol 3-phosphate <=> 3-(Imidazol-4-yl)-2-oxopropyl phosphate. D-erythro-1-(Imidazol-4-yl)glycerol 3-phosphate <=> 3-(Imidazol-4-yl)-2-oxopropyl phosphate + H2O (R03457, EC 4.2.1.19). Catalysed by imidazoleglycerol-phosphate dehydratase: SS1G_00435.
Step 7: 3-(Imidazol-4-yl)-2-oxopropyl phosphate <=> L-Histidinol phosphate. L-Histidinol phosphate + 2-Oxoglutarate <=> 3-(Imidazol-4-yl)-2-oxopropyl phosphate + L-Glutamate (R03243, EC 2.6.1.9). Catalysed by histidinol-phosphate aminotransferase: SS1G_01973.
Step 8: L-Histidinol phosphate <=> L-Histidinol. L-Histidinol phosphate + H2O <=> L-Histidinol + Orthophosphate (R03013, EC 3.1.3.15). Catalysed by histidinol-phosphatase (PHP family): SS1G_08612.
Step 9: L-Histidinol <=> L-Histidinal. L-Histidinol + NAD+ <=> L-Histidinal + NADH + H+ (R03012, EC 1.1.1.23). Catalysed by phosphoribosyl-ATP pyrophosphohydrolase / phosphoribosyl-AMP cyclohydrolase / histidinol dehydrogenase: SS1G_12269.
Step 10: L-Histidinal <=> L-Histidine. L-Histidinal + H2O + NAD+ <=> L-Histidine + NADH + H+ (R01163, EC 1.1.1.23). Catalysed by phosphoribosyl-ATP pyrophosphohydrolase / phosphoribosyl-AMP cyclohydrolase / histidinol dehydrogenase: SS1G_12269.

## Reaction sequence 7
Step 1: 2-Oxoglutarate + Acetyl-CoA <=> (R)-2-Hydroxybutane-1,2,4-tricarboxylate. Acetyl-CoA + H2O + 2-Oxoglutarate <=> (R)-2-Hydroxybutane-1,2,4-tricarboxylate + CoA (R00271, EC 2.3.3.14). Catalysed by homocitrate synthase: SS1G_14306.
Step 2: (R)-2-Hydroxybutane-1,2,4-tricarboxylate <=> (Z)-But-1-ene-1,2,4-tricarboxylate. (R)-2-Hydroxybutane-1,2,4-tricarboxylate <=> (Z)-But-1-ene-1,2,4-tricarboxylate + H2O (R03444, EC 4.2.1.-). Catalysed by homoaconitase: SS1G_10635.
Step 3: (Z)-But-1-ene-1,2,4-tricarboxylate <=> Homoisocitrate. Homoisocitrate <=> (Z)-But-1-ene-1,2,4-tricarboxylate + H2O (R04371, EC 4.2.1.36). Catalysed by homoaconitate hydratase: SS1G_01026.
Step 4: Homoisocitrate <=> 2-Oxoadipate. Homoisocitrate + NAD+ <=> 2-Oxoadipate + CO2 + NADH + H+ (R01934, EC 1.1.1.87). Catalysed by homoisocitrate dehydrogenase: SS1G_02537.
Step 5: 2-Oxoadipate <=> L-2-Aminoadipate. L-2-Aminoadipate + 2-Oxoglutarate <=> 2-Oxoadipate + L-Glutamate (R01939, EC 2.6.1.39). Catalysed by aromatic amino acid aminotransferase I / 2-aminoadipate transaminase: SS1G_10035.
Step 6: L-2-Aminoadipate <=> L-2-Aminoadipate adenylate. L-2-Aminoadipate + ATP <=> L-2-Aminoadipate adenylate + Diphosphate (R03098, EC 1.2.1.95). Catalysed by L-2-aminoadipate reductase: SS1G_08185.
Step 7: L-2-Aminoadipate adenylate <=> alpha-Aminoadipoyl-S-acyl enzyme. L-2-Aminoadipate adenylate + Holo-Lys2 <=> alpha-Aminoadipoyl-S-acyl enzyme + AMP (R04863, EC 1.2.1.95). Catalysed by L-2-aminoadipate reductase: SS1G_08185.
Step 8: alpha-Aminoadipoyl-S-acyl enzyme <=> L-2-Aminoadipate 6-semialdehyde. alpha-Aminoadipoyl-S-acyl enzyme + NADPH + H+ <=> L-2-Aminoadipate 6-semialdehyde + Holo-Lys2 + NADP+ (R04390, EC 1.2.1.95). Catalysed by L-2-aminoadipate reductase: SS1G_08185.
Step 9: L-2-Aminoadipate 6-semialdehyde <=> N6-(L-1,3-Dicarboxypropyl)-L-lysine. N6-(L-1,3-Dicarboxypropyl)-L-lysine + NADP+ + H2O <=> L-Glutamate + L-2-Aminoadipate 6-semialdehyde + NADPH + H+ (R02315, EC 1.5.1.10). Catalysed by saccharopine dehydrogenase (NADP+, L-glutamate forming): SS1G_13213.
Step 10: N6-(L-1,3-Dicarboxypropyl)-L-lysine <=> L-Lysine. N6-(L-1,3-Dicarboxypropyl)-L-lysine + NAD+ + H2O <=> L-Lysine + 2-Oxoglutarate + NADH + H+ (R00715, EC 1.5.1.7). Catalysed by saccharopine dehydrogenase (NAD+, L-lysine forming): SS1G_06166.

This pathway is Metabolic pathways - Sclerotinia sclerotiorum.
KEGG pathway ssl01100
Class: Pathway map
